# Cardiolipin Biosynthesis CL(13:0/13:0/i-15:0/i-21:0) (SMP0225395)

Organism: Homo sapiens
Category: Metabolite Pathway / Metabolic

## Description
Cardiolipin (CL) is an important component of the inner mitochondrial membrane where it constitutes about 20% of the total lipid composition. It is essential for the optimal function of numerous enzymes that are involved in mitochondrial energy metabolism (Wikipedia). Cardiolipin biosynthesis occurs mainly in the mitochondria, but there also exists an alternative synthesis route for CDP-diacylglycerol that takes place in the endoplasmic reticulum. This second route may supplement this pathway. All membrane-localized enzymes are coloured dark green in the image. First, dihydroxyacetone phosphate (or glycerone phosphate) from glycolysis is used by the cytosolic enzyme glycerol-3-phosphate dehydrogenase [NAD(+)] to synthesize sn-glycerol 3-phosphate. Second, the mitochondrial outer membrane enzyme glycerol-3-phosphate acyltransferase esterifies an acyl-group to the sn-1 position of sn-glycerol 3-phosphate to form 1-acyl-sn-glycerol 3-phosphate (lysophosphatidic acid or LPA). Third, the enzyme 1-acyl-sn-glycerol-3-phosphate acyltransferase converts LPA into phosphatidic acid (PA or 1,2-diacyl-sn-glycerol 3-phosphate) by esterifying an acyl-group to the sn-2 position of the glycerol backbone. PA is then transferred to the inner mitochondrial membrane to continue cardiolipin synthesis. Fourth, magnesium-dependent phosphatidate cytidylyltransferase catalyzes the conversion of PA into CDP-diacylglycerol. Fifth, CDP-diacylglycerol--glycerol-3-phosphate 3-phosphatidyltransferase synthesizes phosphatidylglycerophosphate (PGP). Sixth, phosphatidylglycerophosphatase and protein-tyrosine phosphatase dephosphorylates PGP to form phosphatidylglycerol (PG). Last, cardiolipin synthase catalyzes the synthesis of cardiolipin by transferring a phosphatidyl group from a second CDP-diacylglycerol to PG. It requires a divalent metal cation cofactor.

## Reactions among these elements
1. Dihydroxyacetone phosphate + NADH => Glycerol 3-phosphate + NAD; catalyst: Glycerol-3-phosphate dehydrogenase [NAD(+)], cytoplasmic (GPD1)

## Proteins
Glycerol-3-phosphate dehydrogenase [NAD(+)], cytoplasmic (GPD1, P21695); 1-Acyl-sn-glycerol-3-phosphate acyltransferase epsilon (AGPAT5, Q9NUQ2); Phosphatidate cytidylyltransferase 2 (CDS2, O95674); CDP-diacylglycerol--glycerol-3-phosphate 3-phosphatidyltransferase, mitochondrial (PGS1, Q32NB8); Phosphatidylglycerophosphatase and protein-tyrosine phosphatase 1 (PTPMT1, Q8WUK0); Cardiolipin synthase (CRLS1, Q9UJA2); Glycerol-3-phosphate acyltransferase

## Genes in the diagram
GPAM

## Metabolites
CDP-DG(i-15:0/i-21:0); Coenzyme A; Cytidine monophosphate; Cytidine triphosphate; Dihydroxyacetone phosphate; Glycerol 3-phosphate; Hydrogen Ion; NAD; NADH; PG(16:0/16:0); Phosphate; Pyrophosphate; Tridecanoyl-CoA; Water

## References
PMID 16678169, PMID 21173190, PMID 22409430, PMID 18238778, PMID 24549054, PMID 7772607, PMID 14702039, PMID 17974005